Cardiolipin Biosynthesis CL(15:0/i-17:0/i-17:0/a-25:0) (SMP0223261)

Organism: Homo sapiens
Category: Metabolite Pathway / Metabolic

Reactions among these elements
1. Dihydroxyacetone phosphate + NADH => Glycerol 3-phosphate + NAD; enzyme: Glycerol-3-phosphate dehydrogenase [NAD(+)], cytoplasmic (GPD1)
2. CDP-DG(15:0/15:0) + Glycerol 3-phosphate => PGP(15:0/15:0) + Cytidine monophosphate; enzyme: CDP-diacylglycerol--glycerol-3-phosphate 3-phosphatidyltransferase, mitochondrial

Proteins
Glycerol-3-phosphate dehydrogenase [NAD(+)], cytoplasmic (GPD1, P21695); 1-Acyl-sn-glycerol-3-phosphate acyltransferase epsilon (AGPAT5, Q9NUQ2); Phosphatidate cytidylyltransferase 2 (CDS2, O95674); CDP-diacylglycerol--glycerol-3-phosphate 3-phosphatidyltransferase, mitochondrial (PGS1, Q32NB8); Phosphatidylglycerophosphatase and protein-tyrosine phosphatase 1 (PTPMT1, Q8WUK0); Cardiolipin synthase (CRLS1, Q9UJA2); Glycerol-3-phosphate acyltransferase

Genes in the diagram
GPAM

Metabolites
CDP-DG(15:0/15:0); Coenzyme A; Cytidine monophosphate; Cytidine triphosphate; Dihydroxyacetone phosphate; Glycerol 3-phosphate; Hydrogen Ion; LysoPA(15:0/0:0); NAD; NADH; Oleoyl-CoA; PA(15:0/15:0); PG(16:0/16:0); PGP(15:0/15:0); Phosphate; Pyrophosphate; Tetradecanoyl-CoA ; Water

Description
Cardiolipin (CL) is an important component of the inner mitochondrial membrane where it constitutes about 20% of the total lipid composition. It is essential for the optimal function of numerous enzymes that are involved in mitochondrial energy metabolism (Wikipedia). Cardiolipin biosynthesis occurs mainly in the mitochondria, but there also exists an alternative synthesis route for CDP-diacylglycerol that takes place in the endoplasmic reticulum. This second route may supplement this pathway. All membrane-localized enzymes are coloured dark green in the image. First, dihydroxyacetone phosphate (or glycerone phosphate) from glycolysis is used by the cytosolic enzyme glycerol-3-phosphate dehydrogenase [NAD(+)] to synthesize sn-glycerol 3-phosphate. Second, the mitochondrial outer membrane enzyme glycerol-3-phosphate acyltransferase esterifies an acyl-group to the sn-1 position of sn-glycerol 3-phosphate to form 1-acyl-sn-glycerol 3-phosphate (lysophosphatidic acid or LPA). Third, the enzyme 1-acyl-sn-glycerol-3-phosphate acyltransferase converts LPA into phosphatidic acid (PA or 1,2-diacyl-sn-glycerol 3-phosphate) by esterifying an acyl-group to the sn-2 position of the glycerol backbone. PA is then transferred to the inner mitochondrial membrane to continue cardiolipin synthesis. Fourth, magnesium-dependent phosphatidate cytidylyltransferase catalyzes the conversion of PA into CDP-diacylglycerol. Fifth, CDP-diacylglycerol--glycerol-3-phosphate 3-phosphatidyltransferase synthesizes phosphatidylglycerophosphate (PGP). Sixth, phosphatidylglycerophosphatase and protein-tyrosine phosphatase dephosphorylates PGP to form phosphatidylglycerol (PG). Last, cardiolipin synthase catalyzes the synthesis of cardiolipin by transferring a phosphatidyl group from a second CDP-diacylglycerol to PG. It requires a divalent metal cation cofactor.

References
PMID 16678169, PMID 21173190, PMID 22409430, PMID 18238778, PMID 16460752, PMID 24549054, PMID 7772607, PMID 14702039, PMID 17974005